Rectum.out.p_ctg.gfa.seq.fa.len.circular.fa.122 (ParkinsonLab/ChickenGIT_modeling): Reactions with no subsystem (part 2 of 2)
Organism: an organism or community that the file does not name
315 reactions and 15 genes.

155. Ribose-5-phosphate:ammonia ligase (ADP-forming) (rxn15112_c0), EC 6.3.4.7
   ATP + NH3 + alpha-D-Ribose 5-phosphate => Phosphate + H+ + ADP + 5-Phosphoribosylamine  (cytosol)

156. 5-Phospho-D-ribosylamine:glycine ligase (ADP-forming) (rxn02895_c0), EC 6.3.4.13
   ATP + Glycine + 5-Phosphoribosylamine => Phosphate + H+ + ADP + GAR  (cytosol)
   KEGG R04144; MetaNetX MNXR103139

157. D-ribose-5-phosphate aldose-ketose-isomerase (rxn15114_c0), EC 5.3.1.6
   alpha-D-Ribose 5-phosphate <=> D-Ribulose5-phosphate  (cytosol)

158. Pyridoxal 5-phosphate synthase (rxn05144_c0), EC 4.3.3.6
   L-Glutamine + Glyceraldehyde3-phosphate + D-Ribulose5-phosphate => 3 H2O + Phosphate + H+ + L-Glutamate + Pyridoxal phosphate  (cytosol)
   KEGG R07456; MetaNetX MNXR103369

159. L-glutamine reversible transport via proton symport (rxn09678_c0)
   H+ [extracellular space] + L-Glutamine [extracellular space] <=> H+ [cytosol] + L-Glutamine [cytosol]

160. para-aminobenzoate synthetase component II (rxn11258_c0)
   L-Glutamine + Chorismate => H+ + Pyruvate + L-Glutamate + ABEE  (cytosol)

161. 2-amino-4-hydroxy-6-hydroxymethyl-7,8-dihydropteridine:4-aminobenzoate 2-amino-4-hydroxydihydropteridine-6-methenyltransferase (rxn02200_c0), EC 2.5.1.15
   ABEE + 6-hydroxymethyl dihydropterin => H2O + Dihydropteroate  (cytosol)
   MetaNetX MNXR107926

162. 2-(Formamido)-N1-(5-phosphoribosyl)acetamidine cyclo-ligase (ADP-forming) (rxn02937_c0), EC 6.3.3.1
   ATP + 5'-Phosphoribosylformylglycinamidine => Phosphate + H+ + ADP + AIR  (cytosol)
   MetaNetX MNXR108734

163. phosphoribosylaminoimidazole carboxylase (ATP-dependent) (rxn10053_c0)
   H2O + ATP + CO2 + AIR => Phosphate + 2 H+ + ADP + 5'-Phosphoribosyl-4-carboxy-5-aminoimidazole  (cytosol)

164. 5,10-methylenetetrahydrofolate,NADPH:dUMP C-methyltransferase (rxn04464_c0), EC 2.1.1.148
   5-10-Methylenetetrahydrofolate + FADH2 + dUMP => H+ + Tetrahydrofolate + FAD + dTMP  (cytosol)

165. ATP:dTMP phosphotransferase (rxn01513_c0), EC 2.7.4.13, 2.7.4.12
   H+ + ATP + dTMP <=> ADP + dTDP  (cytosol)
   KEGG R02094; MetaNetX MNXR97804

166. ATP:dTDP phosphotransferase (rxn01512_c0), EC 2.7.4.6
   ATP + dTDP <=> ADP + TTP  (cytosol)
   KEGG R02093; MetaNetX MNXR101937

167. 2-oxoisovalerate ferredoxin reductase (rxn10618_c0)
   CoA + 2 Oxidizedferredoxin + 3-Methyl-2-oxobutanoate => H+ + CO2 + 2 Reducedferredoxin + Isobutyryl-CoA  (cytosol)

168. 2-Methylpropanoyl-CoA CoA-carbonylmutase (rxn00877_c0), EC 5.4.99.13
   Isobutyryl-CoA <=> Butyryl-CoA  (cytosol)
   KEGG R01181; MetaNetX MNXR100777

169. butanoyl-CoA:acetyl-CoA C-butanoyltransferase (rxn00874_c0), EC 2.3.1.16
   Acetyl-CoA + Butyryl-CoA <=> CoA + 3-Oxohexanoyl-CoA  (cytosol)
   KEGG R01177; MetaNetX MNXR95196

170. (S)-Hydroxyhexanoyl-CoA:NAD+ oxidoreductase (rxn03249_c0), EC 1.1.1.35
   NAD + (S)-Hydroxyhexanoyl-CoA <=> H+ + NADH + 3-Oxohexanoyl-CoA  (cytosol)
   KEGG R04748; MetaNetX MNXR100543

171. fatty acid oxidation (Butanoyl-CoA ) (rxn10074_c0)
   H2O + NAD + Butyryl-CoA + FAD => NADH + Acetoacetyl-CoA + FADH2  (cytosol)

172. acetyl-CoA:acetoacetyl-CoA C-acetyltransferase (thioester-hydrolysing, carboxymethyl-forming) (rxn01454_c0), EC 2.3.3.10, 4.1.3.5
   H2O + Acetyl-CoA + Acetoacetyl-CoA => H+ + CoA + HMG-CoA  (cytosol)
   KEGG R01978; MetaNetX MNXR107257

173. (R)-Mevalonate:NAD+ oxidoreductase (CoA-acetylating) (rxn01500_c0), EC 1.1.1.88
   2 H+ + 2 NADH + HMG-CoA => 2 NAD + CoA + Mevalonic acid  (cytosol)
   KEGG R02081; MetaNetX MNXR107303

174. ATP:(R)-mevalonate 5-phosphotransferase (rxn01607_c0), EC 2.7.1.36
   ATP + Mevalonic acid => H+ + ADP + 5-phosphomevalonate  (cytosol)
   KEGG R02245; MetaNetX MNXR101495

175. phosphomevalonate dehydratase (rxn90109_c0)
   5-phosphomevalonate => H2O + trans-anhydromevalonate 5-phosphate-c0  (cytosol)

176. anhydromevalonate phosphate decarboxylase (rxn13772_c0), EC 4.1.1.33
   H+ + trans-anhydromevalonate 5-phosphate-c0 => CO2 + Isopentenyl phosphate  (cytosol)

177. isopentenyl phosphate kinase (rxn20839_c0), EC 2.7.4.26
   H+ + ATP + Isopentenyl phosphate <=> ADP + Isopentenyldiphosphate  (cytosol)

178. Isopentenyl-diphosphate delta3-delta2-isomerase (rxn00830_c0), EC 5.3.3.2
   Isopentenyldiphosphate <=> DMAPP  (cytosol)
   KEGG R01123; MetaNetX MNXR100796

179. Dimethylallyl-diphosphate:isopentenyl-diphosphate (rxn01213_c0), EC 2.5.1.1
   Isopentenyldiphosphate + DMAPP <=> PPi + H+ + Geranyldiphosphate  (cytosol)
   KEGG R01658; MetaNetX MNXR97512

180. Geranyl-diphosphate:isopentenyl-diphosphate geranyltrans-transferase (rxn01466_c0), EC 2.5.1.10
   Isopentenyldiphosphate + Geranyldiphosphate => PPi + H+ + Farnesyldiphosphate  (cytosol)
   KEGG R02003; MetaNetX MNXR99634

181. (2E,6E)-farnesyl-diphosphate:isopentenyl-diphosphate farnesyltranstransferase (adding 7 isopentenyl units) (rxn10785_c0), EC 2.5.1.91
   7 Isopentenyldiphosphate + Farnesyldiphosphate => 7 PPi + 7 H+ + all trans Decaprenyl diphosphate  (cytosol)
   KEGG R09249; MetaNetX MNXR97778

182. hydrogen transport via diffusion (extracellular to periplasm) (rxn08691_c0)
   H2 [cytosol] <=> H2 [extracellular space]

183. hydrogen:NADP+ oxidoreductase (rxn07200_c0), EC 1.12.1.3
   NADP + H2 <=> H+ + NADPH  (cytosol)
   KEGG R07181; MetaNetX MNXR100481

184. Nitrogen exchange, diffusion (rxn10577_c0)
   N2 [extracellular space] <=> N2 [cytosol]

185. Ex16 (rxn31154_c0)
   hn [extracellular space] <=> hn [cytosol]

186. TrnRxn_cpd03662 (rxn39175_c0)
   n-Butanol [cytosol] <=> n-Butanol [extracellular space]

187. Acetone diffusion (rxn90022_c0)
   Acetone [cytosol] <=> Acetone [extracellular space]

188. rxn90023_c0
   1,3-Propanediol [cytosol] <=> 1,3-Propanediol [extracellular space]

189. ATP:NADH 2'-phosphotransferase (rxn00078_c0), EC 2.7.1.86
   ATP + NADH => H+ + ADP + NADPH  (cytosol)
   KEGG R00105; MetaNetX MNXR106390

190. ATP:UDP phosphotransferase (rxn00117_c0), EC 2.7.4.6
   ATP + UDP <=> ADP + UTP  (cytosol)
   KEGG R00156; MetaNetX MNXR101935

191. UTP:ammonia ligase(ADP-forming) (rxn00410_c0), EC 6.3.4.2
   ATP + NH3 + UTP => Phosphate + 2 H+ + ADP + CTP  (cytosol)
   KEGG R00571; MetaNetX MNXR96944

192. ATP:CDP phosphotransferase (rxn00409_c0), EC 2.7.4.6
   ATP + CDP <=> ADP + CTP  (cytosol)
   KEGG R00570; MetaNetX MNXR101936

193. CTP:sn-glycerol-3-phosphate cytidylyltransferase (rxn00621_c0), EC 2.7.7.39
   CTP + Glycerol-3-phosphate <=> PPi + CDPglycerol  (cytosol)
   KEGG R00856; MetaNetX MNXR99872

194. phosphopantothenate-cysteine ligase (rxn10003_c0)
   CTP + L-Cysteine + 4-phosphopantothenate => Phosphate + H+ + CDP + (R)-4'-Phosphopantothenoyl-L-cysteine  (cytosol)

195. N-[(R)-4'-Phosphopantothenoyl]-L-cysteine carboxy-lyase (rxn02341_c0), EC 4.1.1.36
   H+ + (R)-4'-Phosphopantothenoyl-L-cysteine => CO2 + Phosphopantetheine  (cytosol)
   KEGG R03269; MetaNetX MNXR103098

196. ATP:pantetheine-4'-phosphate adenylyltransferase (rxn02175_c0), EC 2.7.7.3
   ATP + Phosphopantetheine <=> PPi + Dephospho-CoA  (cytosol)
   KEGG R03035; MetaNetX MNXR95892

197. ATP:dephospho-CoA 3'-phosphotransferase (rxn00100_c0), EC 2.7.1.24
   ATP + Dephospho-CoA => H+ + ADP + CoA  (cytosol)
   KEGG R00130; MetaNetX MNXR97762

198. isoheptadecanoyl-phosphatidate cytidylyltransferase (rxn10220_c0), EC 2.7.7.41
   CTP + 1,2-diisoheptadecanoyl-sn-glycerol 3-phosphate <=> PPi + H+ + CDP-1,2-diisoheptadecanoylglycerol  (cytosol)

199. isoheptadecanoyl-CDPdiacylglycerol-serine O-phosphatidyltransferase (rxn10226_c0), EC 2.7.8.8
   L-Serine + CDP-1,2-diisoheptadecanoylglycerol => 2 H+ + CMP + Diisoheptadecanoylphosphatidylserine  (cytosol)

200. isoheptadecanoyl-phosphatidylserine decarboxylase (rxn10232_c0), EC 4.1.1.65
   2 H+ + Diisoheptadecanoylphosphatidylserine <=> CO2 + Diisoheptadecanoylphosphatidylethanolamine  (cytosol)

201. isoheptadecanoyl-CDPdiacylglycerol:sn-glycerol-3-phosphate 3-phosphatidyltransferase (rxn10259_c0), EC 2.7.8.5
   Glycerol-3-phosphate + CDP-1,2-diisoheptadecanoylglycerol <=> CMP + Diisoheptadecanoylphosphatidylglycerophosphate  (cytosol)

202. isoheptadecanoyl-Phosphatidylglycerophosphate phosphohydrolase (rxn10265_c0), EC 3.1.3.27
   H2O + Diisoheptadecanoylphosphatidylglycerophosphate => Phosphate + H+ + Diisoheptadecanoylphosphatidylglycerol  (cytosol)

203. anteisoheptadecanoyl-phosphatidate cytidylyltransferase (rxn10221_c0), EC 2.7.7.41
   CTP + 1,2-dianteisoheptadecanoyl-sn-glycerol 3-phosphate <=> PPi + H+ + CDP-1,2-dianteisoheptadecanoylglycerol  (cytosol)

204. anteisoheptadecanoyl-CDPdiacylglycerol-serine O-phosphatidyltransferase (rxn10227_c0), EC 2.7.8.8
   L-Serine + CDP-1,2-dianteisoheptadecanoylglycerol => 2 H+ + CMP + Dianteisoheptadecanoylphosphatidylserine  (cytosol)

205. anteisoheptadecanoyl-phosphatidylserine decarboxylase (rxn10233_c0), EC 4.1.1.65
   2 H+ + Dianteisoheptadecanoylphosphatidylserine <=> CO2 + Dianteisoheptadecanoylphosphatidylethanolamine  (cytosol)

206. anteisoheptadecanoyl-CDPdiacylglycerol:sn-glycerol-3-phosphate 3-phosphatidyltransferase (rxn10260_c0), EC 2.7.8.5
   Glycerol-3-phosphate + CDP-1,2-dianteisoheptadecanoylglycerol <=> CMP + Dianteisoheptadecanoylphosphatidylglycerophosphate  (cytosol)

207. anteisoheptadecanoyl-Phosphatidylglycerophosphate phosphohydrolase (rxn10266_c0), EC 3.1.3.27
   H2O + Dianteisoheptadecanoylphosphatidylglycerophosphate => Phosphate + H+ + Dianteisoheptadecanoylphosphatidylglycerol  (cytosol)

208. CDP-2-O-(3'-hydroxy)geranyl-3-O-geranyl-sn-glycerol synthase (rxn10457_c0), EC 2.7.7.41
   CTP + 2-O-(3’-hydroxy)geranyl-3-O-geranyl-sn-glycerol => PPi + CDP-2-O-(3’-hydroxy)geranyl-3-O-geranyl-sn-glycerol  (cytosol)

209. ATP:GDP phosphotransferase (rxn00237_c0), EC 2.7.4.6
   ATP + GDP <=> ADP + GTP  (cytosol)
   KEGG R00330; MetaNetX MNXR96119

210. (S)-Malate:NADP+ oxidoreductase (rxn00249_c0), EC 1.1.1.299, 1.1.1.82
   NADP + L-Malate <=> H+ + NADPH + Oxaloacetate  (cytosol)
   KEGG R00343; MetaNetX MNXR101444

211. UDP-N-acetyl-D-glucosamine 2-epimerase (rxn00297_c0), EC 5.1.3.14
   UDP-N-acetylglucosamine <=> UDP-N-acetyl-D-mannosamine  (cytosol)
   MetaNetX MNXR105024

212. GTP 7,8-8,9-dihydrolase (rxn00299_c0), EC 3.5.4.16
   H2O + GTP => 2 H+ + Formate + 7,8-Dihydroneopterin 3'-triphosphate  (cytosol)
   KEGG R00424; MetaNetX MNXR100453

213. Dihydroneopterin triphosphate pyrophosphatase (rxn03173_c0), EC 3.6.1.-, 3.6.1.67
   H2O + 7,8-Dihydroneopterin 3'-triphosphate => PPi + H+ + Dihydroneopterin phosphate  (cytosol)
   KEGG R04638; MetaNetX MNXR97680

214. Dihydroneopterin monophosphate dephosphorylase (rxn03168_c0), EC 3.6.1.-
   Phosphate + Dihydroneopterin <=> H2O + Dihydroneopterin phosphate  (cytosol)
   MetaNetX MNXR97679

215. Glycolate:NADP+ oxidoreductase (rxn00324_c0), EC 1.1.1.26
   NADP + Glycolate <=> H+ + NADPH + Glyoxalate  (cytosol)
   KEGG R00465; MetaNetX MNXR100332

216. ATP:dADP phosphotransferase (rxn00839_c0), EC 2.7.4.6
   ATP + dADP <=> ADP + dATP  (cytosol)
   KEGG R01137; MetaNetX MNXR101940

217. Sedoheptulose 1,7-bisphosphate 1-phosphohydrolase (rxn01345_c0), EC 3.1.3.11, 3.1.3.37
   H2O + Sedoheptulose 1,7-bisphosphate => Phosphate + Sedoheptulose7-phosphate  (cytosol)
   KEGG R01845; MetaNetX MNXR104279

218. (S)-dihydroorotate:NADP+ oxidoreductase (rxn01359_c0), EC 1.3.1.15
   NADP + S-Dihydroorotate <=> H+ + NADPH + Orotate  (cytosol)
   KEGG R01866; MetaNetX MNXR107210

219. ATP:deoxyuridine 5'-phosphotransferase (rxn01518_c0), EC 2.7.1.145, 2.7.1.21, 2.7.1.75
   ATP + Deoxyuridine => H+ + ADP + dUMP  (cytosol)
   KEGG R02099; MetaNetX MNXR97817

220. 2-Deoxy-D-ribose 1-phosphate 1,5-phosphomutase (rxn01986_c0), EC 5.4.2.7
   deoxyribose-1-phosphate <=> deoxyribose-5-phosphate  (cytosol)
   KEGG R02749; MetaNetX MNXR103116

221. (S)-3-methyl-2-oxopentanoate:NAD+ 2-oxidoreductase (CoA-methylbutanoylating) (rxn02269_c0), EC 1.2.1.25
   NAD + CoA + 3MOP => NADH + CO2 + 2-Methylbutyryl-CoA  (cytosol)
   MetaNetX MNXR102174

222. b-ketoacyl synthetase (Anteiso-C17:0) (rxn05276_c0)
   17 H+ + 12 NADPH + 6 Malonyl-CoA + 2-Methylbutyryl-CoA => 5 H2O + 7 CoA + 12 NADP + 6 CO2 + fa12  (cytosol)

223. 2-amino-4-hydroxy-6-(D-erythro-1,2,3-trihydroxypropyl)-7,8-dihydropteridine glycolaldehyde-lyase (rxn02504_c0), EC 4.1.2.25
   Dihydroneopterin => Glycolaldehyde + 6-hydroxymethyl dihydropterin  (cytosol)
   MetaNetX MNXR97415

224. 2,3,4,5-Tetrahydrodipicolinate:NAD+ oxidoreductase (rxn02928_c0), EC 1.3.1.26
   H+ + NADH + (2S,4S)-4-Hydroxy-2,3,4,5-tetrahydrodipicolinate => H2O + NAD + tetrahydrodipicolinate  (cytosol)

225. diaminopimelate dehydrogenase (rxn10484_c0)
   2 H+ + NH3 + NADPH + tetrahydrodipicolinate <=> NADP + meso-2,6-Diaminopimelate  (cytosol)
   MetaNetX MNXR97142

226. Hexanoyl-CoA:acetyl-CoA C-acyltransferase (rxn03248_c0), EC 2.3.1.16
   Acetyl-CoA + Hexanoyl-CoA <=> CoA + 3-Oxooctanoyl-CoA  (cytosol)
   KEGG R04747; MetaNetX MNXR109092

227. (S)-Hydroxyhexanoyl-CoA hydro-lyase (rxn03250_c0), EC 4.2.1.17
   (S)-Hydroxyhexanoyl-CoA <=> H2O + (2E)-Hexenoyl-CoA  (cytosol)
   KEGG R04749; MetaNetX MNXR97886

228. Hexanoyl-CoA:(acceptor) 2,3-oxidoreductase (rxn03251_c0), EC 1.3.3.6, 1.3.8.1, 1.3.99.-
   H+ + Hexanoyl-CoA + FAD <=> FADH2 + (2E)-Hexenoyl-CoA  (cytosol)
   KEGG R04751; MetaNetX MNXR109093

229. Riboflavin permease (rxn05224_c0)
   Riboflavin [extracellular space] <=> Riboflavin [cytosol]

230. D-Glucose-1-phosphate:riboflavin 5'-phosphotransferase (rxn15052_c0), EC 2.7.1.42
   Glucose-1-phosphate + Riboflavin <=> FMN + ALPHA-D-GLUCOSE  (cytosol)

231. ATP:FMN adenylyltransferase (rxn00122_c0), EC 2.7.7.2
   ATP + FMN <=> PPi + FAD  (cytosol)
   KEGG R00161; MetaNetX MNXR95501

232. Branched chain amino acid:H+ symporter (Leucine) (rxn05243_c0)
   H+ [extracellular space] + L-Leucine [extracellular space] <=> H+ [cytosol] + L-Leucine [cytosol]

233. L-leucine:NAD+ oxidoreductase(deaminating) (rxn00804_c0), EC 1.4.1.9
   H2O + NAD + L-Leucine <=> H+ + NADH + NH3 + 4MOP  (cytosol)
   KEGG R01088; MetaNetX MNXR101096

234. 4-methyl-2-oxopentanoate:NAD+ oxidoreductase (CoA-mehtylpropanoylating) (rxn01207_c0), EC 1.2.1.25
   NAD + CoA + 4MOP => NADH + CO2 + Isovaleryl-CoA  (cytosol)
   KEGG R01651; MetaNetX MNXR102172

235. b-ketoacyl synthetase (Iso-C17:0) (rxn05275_c0)
   17 H+ + 12 NADPH + 6 Malonyl-CoA + Isovaleryl-CoA => 5 H2O + 7 CoA + 12 NADP + 6 CO2 + fa11  (cytosol)

236. Branched chain amino acid:H+ symporter (Isoleucine) (rxn05244_c0)
   H+ [extracellular space] + L-Isoleucine [extracellular space] <=> H+ [cytosol] + L-Isoleucine [cytosol]

237. Valine:(S)-3-methyl-2-oxopentanoate aminotransferase (rxn01577_c0), EC 2.6.1.32
   L-Valine + 3MOP <=> L-Isoleucine + 3-Methyl-2-oxobutanoate  (cytosol)
   KEGG R02200; MetaNetX MNXR107369

238. HISt2 (rxn05299_c0)
   H+ [extracellular space] + L-Histidine [extracellular space] <=> H+ [cytosol] + L-Histidine [cytosol]

239. THRt2 (rxn05300_c0)
   H+ [extracellular space] + L-Threonine [extracellular space] <=> H+ [cytosol] + L-Threonine [cytosol]
   MetaNetX MNXR104850

240. L-threonine acetaldehyde-lyase (glycine-forming) (rxn00541_c0), EC 4.1.2.5
   L-Threonine => Acetaldehyde + Glycine  (cytosol)
   KEGG R00751; MetaNetX MNXR104833

241. acetyl-phosphate ammonia:thioredoxin disulfide oxidoreductase(glycine-forming) (rxn11676_c0), EC 1.21.4.2
   Phosphate + H+ + Glycine + trdrd => H2O + Acetylphosphate + NH3 + trdox  (cytosol)
   KEGG R07226; MetaNetX MNXR110913

242. NADPH:oxidized-thioredoxin oxidoreductase (rxn05289_c0), EC 1.8.1.9, 1.6.4.5
   H+ + NADPH + trdox => NADP + trdrd  (cytosol)
   KEGG R02016; MetaNetX MNXR104766

243. O3-acetyl-L-serine:thiosulfate 2-amino-2-carboxyethyltransferase (reducing, L-cysteine-forming) (rxn05733_c0), EC 2.5.1.47
   trdrd + H2S2O3 + O-Acetyl-L-serine => H+ + Acetate + L-Cysteine + trdox + Sulfite  (cytosol)
   KEGG R04859; MetaNetX MNXR95636

244. L-cysteine hydrogen-sulfide-lyase (adding HCN) (rxn02516_c0), EC 4.4.1.9
   L-Cysteine + HCN => H+ + H2S + L-3-Cyanoalanine  (cytosol)
   KEGG R02846, R03524; MetaNetX MNXR107771

245. h2s transport (periplasm) (rxn08689_c0)
   H+ [cytosol] + H2S [cytosol] <=> H+ [extracellular space] + H2S [extracellular space]
   MetaNetX MNXR100494

246. 3-Cyano-L-alanine aminohydrolase (rxn00343_c0), EC 3.5.5.4
   2 H2O + L-3-Cyanoalanine => NH3 + L-Aspartate  (cytosol)
   KEGG R00486; MetaNetX MNXR106553

247. L-cysteine reversible transport via proton symport (rxn09690_c0)
   H+ [extracellular space] + L-Cysteine [extracellular space] <=> H+ [cytosol] + L-Cysteine [cytosol]
   MetaNetX MNXR97027

248. TYRt6 (rxn05301_c0), EC 2.A.3.1.-
   H+ [extracellular space] + L-Tyrosine [extracellular space] <=> H+ [cytosol] + L-Tyrosine [cytosol]
   MetaNetX MNXR105003

249. Arginine symporter (rxn05303_c0)
   H+ [extracellular space] + L-Arginine [extracellular space] <=> H+ [cytosol] + L-Arginine [cytosol]

250. L-arginine carboxy-lyase (agmatine-forming) (rxn00405_c0), EC 4.1.1.19
   H+ + L-Arginine => CO2 + Agmatine  (cytosol)
   KEGG R00566; MetaNetX MNXR95940

251. Agmatine iminohydrolase (rxn01029_c0), EC 3.5.3.12
   H2O + Agmatine => NH3 + N-Carbamoylputrescine  (cytosol)
   KEGG R01416; MetaNetX MNXR95529

252. Carbamoyl-phosphate:putrescine carbamoyltransferase (rxn01020_c0), EC 2.1.3.6
   Putrescine + Carbamoylphosphate <=> Phosphate + H+ + N-Carbamoylputrescine  (cytosol)
   KEGG R01399; MetaNetX MNXR106968

253. arginine/ornithine antiporter (periplasm) (rxn08153_c0)
   Ornithine [cytosol] + L-Arginine [extracellular space] <=> L-Arginine [cytosol] + Ornithine [extracellular space]

254. putrescine/ornithine antiporter (periplasm) (rxn09214_c0)
   Ornithine [cytosol] + Putrescine [extracellular space] <=> Putrescine [cytosol] + Ornithine [extracellular space]
   MetaNetX MNXR103336

255. carboxyspermidine:NADP+ oxidoreductase (rxn15947_c0), EC 1.5.1.-, 1.5.1.43
   H+ + NADPH + L-Aspartate4-semialdehyde + Putrescine <=> H2O + NADP + (2S)-2-amino-5-[(3-aminopropyl)amino]pentanoate  (cytosol)

256. carboxyspermidine carboxy-lyase (spermidine-forming) (rxn15949_c0), EC 4.1.1.-, 4.1.1.96
   H+ + (2S)-2-amino-5-[(3-aminopropyl)amino]pentanoate => CO2 + Spermidine  (cytosol)

257. PHEt6 (rxn05306_c0), EC 2.A.3.1.-
   H+ [extracellular space] + L-Phenylalanine [extracellular space] <=> H+ [cytosol] + L-Phenylalanine [cytosol]
   MetaNetX MNXR102635

258. SERt2 (rxn05307_c0), EC 2.A.42.-.-
   H+ [extracellular space] + L-Serine [extracellular space] <=> H+ [cytosol] + L-Serine [cytosol]
   MetaNetX MNXR104352

259. diphosphate:L-serine O-phosphotransferase (rxn00421_c0), EC 2.7.1.80
   PPi + L-Serine => Phosphate + H+ + phosphoserine  (cytosol)
   KEGG R00584; MetaNetX MNXR106591

260. Pantothenate reversible transport via proton symport (rxn05308_c0)
   H+ [extracellular space] + PAN [extracellular space] <=> H+ [cytosol] + PAN [cytosol]

261. ATP:pantothenate 4'-phosphotransferase (rxn12510_c0), EC 2.7.1.33
   ATP + PAN => H+ + ADP + 4-phosphopantothenate  (cytosol)
   KEGG R03018; MetaNetX MNXR103050

262. chorismate transport in/out via proton symport (rxn05519_c0)
   H+ [extracellular space] + Chorismate [extracellular space] <=> H+ [cytosol] + Chorismate [cytosol]

263. L-proline transport in via proton symport (rxn05638_c0)
   H+ [extracellular space] + L-Proline [extracellular space] <=> H+ [cytosol] + L-Proline [cytosol]
   MetaNetX MNXR103211

264. sulfate transport in via proton symport (rxn05651_c0), EC 2.A.53.-.-
   2 H+ [extracellular space] + Sulfate [extracellular space] <=> 2 H+ [cytosol] + Sulfate [cytosol]

265. L-tryptophan transport in via proton symport (rxn05663_c0), EC 2.A.3.1.-
   H+ [extracellular space] + L-Tryptophan [extracellular space] <=> H+ [cytosol] + L-Tryptophan [cytosol]
   MetaNetX MNXR104950

266. L-tryptophan indole-lyase (deaminating; pyruvate-forming) (rxn00473_c0), EC 4.1.99.1
   H2O + L-Tryptophan => Pyruvate + NH3 + indol  (cytosol)
   KEGG R00673; MetaNetX MNXR104941

267. Indole transport via diffusion (extracellular to periplasm) (rxn08751_c0)
   indol [cytosol] <=> indol [extracellular space]
   MetaNetX MNXR100836

268. L-valine transport in via proton symport (rxn05669_c0)
   H+ [extracellular space] + L-Valine [extracellular space] <=> H+ [cytosol] + L-Valine [cytosol]

269. Chloride/proton antiport (rxn08233_c0)
   H+ [cytosol] + 2 Cl- [extracellular space] <=> H+ [extracellular space] + 2 Cl- [cytosol]
   MetaNetX MNXR96796

270. Lysine transporter (rxn08854_c0)
   H+ [extracellular space] + L-Lysine [extracellular space] <=> H+ [cytosol] + L-Lysine [cytosol]
   MetaNetX MNXR101266

271. fatty-acyl-ACP synthase (n-C12:0ACP), mitochondrial (rxn09439_c0)
   3 H+ + 2 NADPH + Decanoyl-ACP + Malonyl-acyl-carrierprotein- => H2O + 2 NADP + CO2 + Dodecanoyl-ACP + ACP  (cytosol)

272. Thiamine transporter (rxn09657_c0)
   H+ [extracellular space] + Thiamin [extracellular space] <=> H+ [cytosol] + Thiamin [cytosol]

273. ATP:thiamine diphosphotransferase (rxn00440_c0), EC 2.7.6.2
   ATP + Thiamin => H+ + AMP + TPP  (cytosol)
   KEGG R00619; MetaNetX MNXR104886

274. Poly(glycerol-phosphate) alpha-glucosyltransferase (rxn10193_c0), EC 2.4.1.52
   45 UDP-glucose + Prenol-45n teichoic acid <=> 45 UDP + Prenol-45n teichoic acid-glucose substituted  (cytosol)

275. isoheptadecanoyl-glycerol-3-phosphate O-acyltransferase (rxn10205_c0), EC 2.3.1.15
   Glycerol-3-phosphate + fa11coa => CoA + 1-isoheptadecanoyl-sn-glycerol 3-phosphate  (cytosol)

276. isoheptadecanoyl-1-acylglycerol-3-phosphate O-acyltransferase (rxn10214_c0), EC 2.3.1.51
   fa11coa + 1-isoheptadecanoyl-sn-glycerol 3-phosphate => H+ + CoA + 1,2-diisoheptadecanoyl-sn-glycerol 3-phosphate  (cytosol)

277. isoheptadecanoyl-phosphatidic acid phosphatase (rxn10238_c0), EC 3.1.3.4
   H2O + 1,2-diisoheptadecanoyl-sn-glycerol 3-phosphate => Phosphate + H+ + 1,2-Diisoheptadecanoyl-sn-glycerol  (cytosol)

278. isoheptadecanoyl-UDP-glucosyltransferase (monoglucosyl) (rxn10283_c0)
   UDP-glucose + 1,2-Diisoheptadecanoyl-sn-glycerol <=> UDP + Monoglucosyl-1,2 diisoheptadecanoylglycerol  (cytosol)

279. isoheptadecanoyl-UDP-glucosyltransferase (diglucosyl) (rxn10274_c0)
   UDP-glucose + Monoglucosyl-1,2 diisoheptadecanoylglycerol <=> UDP + Diglucosyl-1,2 diisoheptadecanoylglycerol  (cytosol)

280. anteisoheptadecanoyl-glycerol-3-phosphate O-acyltransferase (rxn10206_c0), EC 2.3.1.15
   Glycerol-3-phosphate + fa12coa => CoA + 1-anteisoheptadecanoyl-sn-glycerol 3-phosphate  (cytosol)

281. anteisoheptadecanoyl-1-acylglycerol-3-phosphate O-acyltransferase (rxn10215_c0), EC 2.3.1.51
   fa12coa + 1-anteisoheptadecanoyl-sn-glycerol 3-phosphate => H+ + CoA + 1,2-dianteisoheptadecanoyl-sn-glycerol 3-phosphate  (cytosol)

282. anteisoheptadecanoyl-phosphatidic acid phosphatase (rxn10239_c0), EC 3.1.3.4
   H2O + 1,2-dianteisoheptadecanoyl-sn-glycerol 3-phosphate => Phosphate + H+ + 1,2-Dianteisoheptadecanoyl-sn-glycerol  (cytosol)

283. anteisoheptadecanoyl-UDP-glucosyltransferase (monoglucosyl) (rxn10284_c0)
   UDP-glucose + 1,2-Dianteisoheptadecanoyl-sn-glycerol <=> UDP + Monoglucosyl-1,2 dianteisoheptadecanoylglycerol  (cytosol)

284. anteisoheptadecanoyl-UDP-glucosyltransferase (diglucosyl) (rxn10275_c0)
   UDP-glucose + Monoglucosyl-1,2 dianteisoheptadecanoylglycerol <=> UDP + Diglucosyl-1,2 dianteisoheptadecanoylglycerol  (cytosol)

285. stearoyl-lipoteichoic acid synthesis (n=24), linked, glucose substituted (rxn10300_c0), EC 2.4.1.52
   24 UDP-glucose + Stearoyllipoteichoic acid (n=24), linked, unsubstituted <=> 24 UDP + Stearoyllipoteichoic acid (n=24), linked, glucose substituted  (cytosol)

286. isoheptadecanoyl-lipoteichoic acid synthesis (n=24), linked, glucose substituted (rxn10301_c0), EC 2.4.1.52
   24 UDP-glucose + Isoheptadecanoyllipoteichoic acid (n=24), linked, unsubstituted <=> 24 UDP + Isoheptadecanoyllipoteichoic acid (n=24), linked, glucose substituted  (cytosol)

287. anteisoheptadecanoyl-lipoteichoic acid synthesis (n=24), linked, glucose substituted (rxn10302_c0), EC 2.4.1.52
   24 UDP-glucose + Anteisoheptadecanoyllipoteichoic acid (n=24), linked, unsubstituted <=> 24 UDP + Anteisoheptadecanoyllipoteichoic acid (n=24), linked, glucose substituted  (cytosol)

288. stearoyl-lipoteichoic acid synthesis (n=24), linked, N-acetylglucosamine substituted (rxn10309_c0), EC 2.7.8.-
   24 UDP-N-acetylglucosamine + Stearoyllipoteichoic acid (n=24), linked, unsubstituted <=> 24 UDP + Stearoyllipoteichoic acid (n=24), linked, N-acetyl-D-glucosamine  (cytosol)

289. isoheptadecanoyl-lipoteichoic acid synthesis (n=24), linked, N-acetylglucosamine substituted (rxn10310_c0), EC 2.7.8.-
   24 UDP-N-acetylglucosamine + Isoheptadecanoyllipoteichoic acid (n=24), linked, unsubstituted <=> 24 UDP + Isoheptadecanoyllipoteichoic acid (n=24), linked, N-acetyl-D-glucosamine  (cytosol)

290. anteisoheptadecanoyl-lipoteichoic acid synthesis (n=24), linked, N-acetylglucosamine substituted (rxn10311_c0), EC 2.7.8.-
   24 UDP-N-acetylglucosamine + Anteisoheptadecanoyllipoteichoic acid (n=24), linked, unsubstituted <=> 24 UDP + Anteisoheptadecanoyllipoteichoic acid (n=24), linked, N-acetyl-D-glucosamine  (cytosol)

291. riboflavin transport in via proton symport (rxn05645_c0)
   H+ [extracellular space] + Riboflavin [extracellular space] => H+ [cytosol] + Riboflavin [cytosol]

292. 1-Pyrroline-4-hydroxy-2-carboxylate aminohydrolase (decyclizing) (rxn01635_c0), EC 3.5.4.22
   H2O + H+ + 1-Pyrroline-4-hydroxy-2-carboxylate => NH3 + 2,5-Dioxopentanoate  (cytosol)
   KEGG R02280; MetaNetX MNXR107426

293. NADH-Ubiquinone Oxidoreductase (Na+ translocating) (rxn13753_c0)
   H+ [cytosol] + NADH [cytosol] + 2 Na+ [cytosol] + Ubiquinone-8 [cytosol] => NAD [cytosol] + 2 Na+ [extracellular space] + Ubiquinol-8 [cytosol]

294. Phenethylamine:oxygen oxidoreductase (deaminating) (rxn01903_c0), EC 1.4.3.4, 1.4.3.9
   H2O + O2 + Phenethylamine => NH3 + H2O2 + alpha-Tolualdehyde  (cytosol)
   KEGG R02613; MetaNetX MNXR102461

295. 7,8-dihydropterin-6-yl-methyl-4-(?-D-ribofuranosyl)aminobenzene 5'-phosphate synthase (rxn46822_c0), EC 2.5.1.105
   [1-(2-amino-7-methyl-4-oxo-7,8-dihydro-3H-pteridin-6-yl)]ethyl diphosphate + (1S)-1-(4-aminophenyl)-1,4-anhydro-5-O-phosphonato-D-ribitol => PPi + [1-(2-amino-7-methyl-4-oxo-7,8-dihydro-3H-pteridin-6-yl)]ethyl-4-(beta-D-ribofuranosyl)aminobenzene 5'-phosphate  (cytosol)

296. L-alanine transport via ABC system (periplasm) (rxn08097_c0), EC 3.6.3.22
   H2O [cytosol] + ATP [cytosol] + L-Alanine [extracellular space] => Phosphate [cytosol] + H+ [cytosol] + ADP [cytosol] + L-Alanine [cytosol]

297. Inosine 5'-triphosphate pyrophosphohydrolase (rxn00514_c0), EC 3.6.1.23, 3.6.1.9, 3.6.1.19
   H2O + ITP => PPi + 2 H+ + IMP  (cytosol)
   KEGG R00720; MetaNetX MNXR102056

298. IMP:NAD+ oxidoreductase (rxn00834_c0), EC 1.1.1.205
   H2O + NAD + IMP <=> H+ + NADH + XMP  (cytosol)
   KEGG R01130; MetaNetX MNXR100830

299. Xanthosine-5'-phosphate:ammonia ligase (AMP-forming) (rxn00916_c0), EC 6.3.5.2, 6.3.4.1
   ATP + NH3 + XMP => PPi + 3 H+ + AMP + GMP  (cytosol)
   KEGG R01230; MetaNetX MNXR100383

300. CoA transporter (rxn10832_c0)
   CoA [extracellular space] <=> CoA [cytosol]

301. zinc transport via ABC system (rxn05150_c0), EC 3.A.1.15.-, 7.2.2.s
   H2O [cytosol] + ATP [cytosol] + Zn2+ [extracellular space] => Phosphate [cytosol] + H+ [cytosol] + ADP [cytosol] + Zn2+ [cytosol]
   Genes: Rectum_out_p_ctg_gfa_seq_fa_len_circular_1061559_1059814 or Rectum_out_p_ctg_gfa_seq_fa_len_circular_1617095_1615320 or Rectum_out_p_ctg_gfa_seq_fa_len_circular_729444_731351
   MetaNetX MNXR105281

302. Zn2+-exporting ATPase (rxn09388_c0), EC 3.6.3.5, 7.2.2.j
   H2O [cytosol] + ATP [cytosol] + Zn2+ [cytosol] => Phosphate [cytosol] + H+ [cytosol] + ADP [cytosol] + Zn2+ [extracellular space]
   Genes: Rectum_out_p_ctg_gfa_seq_fa_len_circular_1061559_1059814 or Rectum_out_p_ctg_gfa_seq_fa_len_circular_1617095_1615320 or Rectum_out_p_ctg_gfa_seq_fa_len_circular_729444_731351
   MetaNetX MNXR105277

303. zinc (Zn+2) transport out via proton antiport (periplasm) (rxn09389_c0)
   Zn2+ [cytosol] + 2 H+ [extracellular space] <=> 2 H+ [cytosol] + Zn2+ [extracellular space]
   MetaNetX MNXR105278

304. Cobalt-ABC transport (rxn05166_c0)
   H2O [cytosol] + ATP [cytosol] + Co2+ [extracellular space] => Phosphate [cytosol] + H+ [cytosol] + ADP [cytosol] + Co2+ [cytosol]
   Genes: Rectum_out_p_ctg_gfa_seq_fa_len_circular_1061559_1059814 or Rectum_out_p_ctg_gfa_seq_fa_len_circular_1084153_1082414 or Rectum_out_p_ctg_gfa_seq_fa_len_circular_729444_731351

305. Cobalt (Co+2) ABC transporter (periplasm) (rxn08239_c0)
   H2O [cytosol] + ATP [cytosol] + Co2+ [cytosol] => Phosphate [cytosol] + H+ [cytosol] + ADP [cytosol] + Co2+ [extracellular space]
   Genes: Rectum_out_p_ctg_gfa_seq_fa_len_circular_1061559_1059814 or Rectum_out_p_ctg_gfa_seq_fa_len_circular_1084153_1082414 or Rectum_out_p_ctg_gfa_seq_fa_len_circular_729444_731351

306. cobalt (Co+2) transport out via proton antiport (periplasm) (rxn08240_c0)
   Co2+ [cytosol] + 2 H+ [extracellular space] <=> 2 H+ [cytosol] + Co2+ [extracellular space]

307. nickel transport via ABC system (rxn05174_c0), EC 3.6.3.24, 7.2.2.i
   H2O [cytosol] + ATP [cytosol] + Ni2+ [extracellular space] => Phosphate [cytosol] + H+ [cytosol] + ADP [cytosol] + Ni2+ [cytosol]
   Genes: Rectum_out_p_ctg_gfa_seq_fa_len_circular_1061559_1059814 or Rectum_out_p_ctg_gfa_seq_fa_len_circular_1084153_1082414 or Rectum_out_p_ctg_gfa_seq_fa_len_circular_302834_305332 or Rectum_out_p_ctg_gfa_seq_fa_len_circular_729444_731351

308. Nickle (Ni+2) ABC transporter (periplasm) (rxn08989_c0)
   H2O [cytosol] + ATP [cytosol] + Ni2+ [cytosol] => Phosphate [cytosol] + H+ [cytosol] + ADP [cytosol] + Ni2+ [extracellular space]
   Genes: Rectum_out_p_ctg_gfa_seq_fa_len_circular_1061559_1059814 or Rectum_out_p_ctg_gfa_seq_fa_len_circular_1084153_1082414 or Rectum_out_p_ctg_gfa_seq_fa_len_circular_302834_305332 or Rectum_out_p_ctg_gfa_seq_fa_len_circular_729444_731351

309. calcium efflux  via ABC system (rxn05513_c0), EC 3.6.3.-, 3.6.3.8, 7.2.2.h
   H2O [cytosol] + ATP [cytosol] + Ca2+ [cytosol] => Phosphate [cytosol] + H+ [cytosol] + ADP [cytosol] + Ca2+ [extracellular space]
   Genes: Rectum_out_p_ctg_gfa_seq_fa_len_circular_1061559_1059814 or Rectum_out_p_ctg_gfa_seq_fa_len_circular_1201649_1198881 or Rectum_out_p_ctg_gfa_seq_fa_len_circular_151683_154445
   MetaNetX MNXR96435

310. calcium transport via ABC system (rxn10447_c0), EC 3.6.3.-
   H2O [cytosol] + ATP [cytosol] + Ca2+ [extracellular space] => Phosphate [cytosol] + H+ [cytosol] + ADP [cytosol] + Ca2+ [cytosol]
   Genes: Rectum_out_p_ctg_gfa_seq_fa_len_circular_1061559_1059814 or Rectum_out_p_ctg_gfa_seq_fa_len_circular_1201649_1198881 or Rectum_out_p_ctg_gfa_seq_fa_len_circular_151683_154445
   MetaNetX MNXR96434

311. calcium transport in/out via proton antiporter (rxn05514_c0), EC 2.A.19.-.-
   2 H+ [extracellular space] + Ca2+ [cytosol] <=> 2 H+ [cytosol] + Ca2+ [extracellular space]

312. Cadmium-translocating P-type ATPase (rxn05516_c0), EC 3.6.3.3, 3.6.3.46, 3.A.3.-.-
   H2O [cytosol] + ATP [cytosol] + Cd2+ [cytosol] => Phosphate [cytosol] + H+ [cytosol] + ADP [cytosol] + Cd2+ [extracellular space]
   Genes: Rectum_out_p_ctg_gfa_seq_fa_len_circular_1061559_1059814 or Rectum_out_p_ctg_gfa_seq_fa_len_circular_1201634_1198872 or Rectum_out_p_ctg_gfa_seq_fa_len_circular_729054_731339

313. cadmium transport in via ABC system (rxn10453_c0)
   H2O [cytosol] + ATP [cytosol] + Cd2+ [extracellular space] => Phosphate [cytosol] + H+ [cytosol] + ADP [cytosol] + Cd2+ [cytosol]
   Genes: Rectum_out_p_ctg_gfa_seq_fa_len_circular_1061559_1059814 or Rectum_out_p_ctg_gfa_seq_fa_len_circular_1201634_1198872 or Rectum_out_p_ctg_gfa_seq_fa_len_circular_729054_731339

314. Copper-transporting ATPase (rxn05528_c0), EC 3.6.3.-, 3.6.3.4, 3.A.3.-.-
   H2O [cytosol] + ATP [cytosol] + Cu2+ [cytosol] => Phosphate [cytosol] + H+ [cytosol] + ADP [cytosol] + Cu2+ [extracellular space]
   Genes: Rectum_out_p_ctg_gfa_seq_fa_len_circular_1061559_1059814 or Rectum_out_p_ctg_gfa_seq_fa_len_circular_729054_731339
   MetaNetX MNXR96950

315. Copper transport via ABC system (rxn10481_c0)
   H2O [cytosol] + ATP [cytosol] + Cu2+ [extracellular space] => Phosphate [cytosol] + H+ [cytosol] + ADP [cytosol] + Cu2+ [cytosol]
   Genes: Rectum_out_p_ctg_gfa_seq_fa_len_circular_1061559_1059814 or Rectum_out_p_ctg_gfa_seq_fa_len_circular_729054_731339